A KEGG organism pathway
Organism: Pseudarthrobacter sp. Fe7 (Prokaryotes > Bacteria > Actinomycetota > Pseudarthrobacter)
Derived from the reference map by orthology, which does not show that the pathway is active here.
Only part of this genome's gene assignments is listed here.

## Reactions
- L-Asparaginyl-tRNA(Asn) => L-Aspartyl-tRNA(Asn). L-Asparaginyl-tRNA(Asn) + L-Glutamate + Orthophosphate + ADP <=> L-Aspartyl-tRNA(Asn) + L-Glutamine + ATP + H2O (R04212, EC 6.3.5.6). Catalysed by aspartyl-tRNA(Asn)/glutamyl-tRNA(Gln) amidotransferase subunit C: gatC (NG819_18255).
- L-Cysteine => L-Cysteinyl-tRNA(Cys). ATP + L-Cysteine + tRNA(Cys) <=> AMP + Diphosphate + L-Cysteinyl-tRNA(Cys) (R03650, EC 6.1.1.16). Catalysed by cysteinyl-tRNA synthetase: cysS (NG819_21275).
- Glutaminyl-tRNA => L-Glutamyl-tRNA(Gln). Glutaminyl-tRNA + L-Glutamate + Orthophosphate + ADP <=> L-Glutamyl-tRNA(Gln) + L-Glutamine + ATP + H2O (R03905, EC 6.3.5.7). Catalysed by aspartyl-tRNA(Asn)/glutamyl-tRNA(Gln) amidotransferase subunit C: gatC.
- L-Methionine => L-Methionyl-tRNA. ATP + L-Methionine + tRNA(Met) <=> AMP + Diphosphate + L-Methionyl-tRNA (R03659, EC 6.1.1.10). Catalysed by methionyl-tRNA synthetase: metG (NG819_11640).

## Other genes on the map
- NG819_01115: tRNA-Asp [K14221]
- NG819_16490: tRNA-Cys [K14222]
- NG819_06580: tRNA-Pro [K14232]
- NG819_09330: tRNA-Trp [K14235]

The pathway described above: Aminoacyl-tRNA biosynthesis - Pseudarthrobacter sp. Fe7
KEGG pathway psfe00970
Class: Genetic Information Processing > Translation
